Cardiolipin Biosynthesis CL(i-15:0/18:2(9Z,11Z)/i-19:0/a-25:0) (PW330048)

Organism: Mus musculus
Category: Metabolic
Propagated by homology from PW244194

Description:
Cardiolipin (CL) is an important component of the inner mitochondrial membrane where it constitutes about 20% of the total lipid composition. It is essential for the optimal function of numerous enzymes that are involved in mitochondrial energy metabolism (Wikipedia). Cardiolipin biosynthesis occurs mainly in the mitochondria, but there also exists an alternative synthesis route for CDP-diacylglycerol that takes place in the endoplasmic reticulum. This second route may supplement this pathway. All membrane-localized enzymes are coloured dark green in the image. First, dihydroxyacetone phosphate (or glycerone phosphate) from glycolysis is used by the cytosolic enzyme glycerol-3-phosphate dehydrogenase [NAD(+)] to synthesize sn-glycerol 3-phosphate. Second, the mitochondrial outer membrane enzyme glycerol-3-phosphate acyltransferase esterifies an acyl-group to the sn-1 position of sn-glycerol 3-phosphate to form 1-acyl-sn-glycerol 3-phosphate (lysophosphatidic acid or LPA). Third, the enzyme 1-acyl-sn-glycerol-3-phosphate acyltransferase converts LPA into phosphatidic acid (PA or 1,2-diacyl-sn-glycerol 3-phosphate) by esterifying an acyl-group to the sn-2 position of the glycerol backbone. PA is then transferred to the inner mitochondrial membrane to continue cardiolipin synthesis. Fourth, magnesium-dependent phosphatidate cytidylyltransferase catalyzes the conversion of PA into CDP-diacylglycerol. Fifth, CDP-diacylglycerol--glycerol-3-phosphate 3-phosphatidyltransferase synthesizes phosphatidylglycerophosphate (PGP). Sixth, phosphatidylglycerophosphatase and protein-tyrosine phosphatase dephosphorylates PGP to form phosphatidylglycerol (PG). Last, cardiolipin synthase catalyzes the synthesis of cardiolipin by transferring a phosphatidyl group from a second CDP-diacylglycerol to PG. It requires a divalent metal cation cofactor.

Proteins:
Glycerol-3-phosphate dehydrogenase [NAD(+)], cytoplasmic (Gpd1, P13707); Glycerol-3-phosphate dehydrogenase [NAD(+)], cytoplasmic (Gpd1, Q5DTS5); 1-Acyl-sn-glycerol-3-phosphate acyltransferase epsilon (Agpat5, Q9D1E8); 1-acyl-sn-glycerol-3-phosphate acyltransferase epsilon (Agpat5, Q8CGN6); Phosphatidate cytidylyltransferase 2 (Cds2, Q99L43); Phosphatidate cytidylyltransferase 2 (Cds2, Q6NSU1); CDP-diacylglycerol--glycerol-3-phosphate 3-phosphatidyltransferase, mitochondrial (Pgs1, Q8BHF7); CDP-diacylglycerol--glycerol-3-phosphate 3-phosphatidyltransferase, mitochondrial (Pgs1, Q8R4R7); Phosphatidylglycerophosphatase and protein-tyrosine phosphatase 1 (Ptpmt1, Q66GT5); Phosphatidylglycerophosphatase and protein-tyrosine phosphatase 1 (Ptpmt1, Q9D622); Glycerol-3-phosphate acyltransferase; Cardiolipin synthase

Genes in the diagram:
Gpam, Crls1

Metabolites:
(9Z,11Z)-Octadecadienoyl-CoA; CDP-DG(i-15:0/18:2(9Z,11Z)); CDP-DG(i-19:0/a-25:0); Coenzyme A; Cytidine monophosphate; Cytidine triphosphate; Dihydroxyacetone phosphate; Glycerol 3-phosphate; Hydrogen Ion; Isopentadecanoyl-CoA; LysoPA(i-15:0/0:0); NAD; NADH; PG(16:0/16:0); Phosphate; Pyrophosphate; Water

Reactions among these elements:
1. Dihydroxyacetone phosphate + NADH => Glycerol 3-phosphate + NAD; catalyst: Glycerol-3-phosphate dehydrogenase [NAD(+)], cytoplasmic (Gpd1)
2. Isopentadecanoyl-CoA + Glycerol 3-phosphate => Coenzyme A + LysoPA(i-15:0/0:0); catalyst: Glycerol-3-phosphate acyltransferase